Styrene degradation in Microlunatus phosphovorus (strain ATCC 700054 / DSM 10555 / JCM 9379 / NBRC 101784 / NCIMB 13414 / VKM Ac-1990 / NM-1)
Subsystem of Path2Models BMID000000141868, a genome-scale metabolic model of Microlunatus phosphovorus (strain ATCC 700054 / DSM 10555 / JCM 9379 / NBRC 101784 / NCIMB 13414 / VKM Ac-1990 / NM-1). It holds 5 reactions and 10 genes.
The model assigns no subsystems; reactions are grouped by the KEGG pathway of their KEGG reaction, so a group may be only a fragment of its pathway. Arrows are two-way because the pipeline did not curate directions.

- H(+) + 4-maleylacetoacetate <-> homogentisate + dioxygen in the intracellular. Homogentisate:oxygen 1,2-oxidoreductase (decyclizing) (EC 1.13.11.5), encoded by MLP_38990 or MetaCyc_GHBY_3926_MONOMER.
- H2O + 4-fumarylacetoacetate(2-) <-> H(+) + acetoacetate + fumarate(2-) in the intracellular. 4-fumarylacetoacetate fumarylhydrolase (EC 3.7.1.2), encoded by MLP_39020 or MetaCyc_GHBY_765_MONOMER or MetaCyc_GHBY_1854_MONOMER or MetaCyc_GHBY_3929_MONOMER.
- H2O + acrylonitrile <-> acrylamide in the intracellular. acrylamide hydro-lyase (EC 4.2.1.66, 4.2.1.84), no gene assigned.
- H2O + acrylamide <-> acrylate + NH4(+) in the intracellular. R05551 (EC 3.5.1.4, 3.5.1.49), encoded by MetaCyc_GHBY_879_MONOMER or MetaCyc_GHBY_886_MONOMER or MetaCyc_GHBY_2223_MONOMER or MetaCyc_GHBY_2224_MONOMER.
- H(+) + 2 H2O + acrylonitrile <-> H(+) + acrylate + NH4(+) in the intracellular. Acrylonitrile aminohydrolase (EC 3.5.5.1, 3.5.5.5, 3.5.5.7), no gene assigned.

Genes: MLP_38990, MetaCyc_GHBY_3926_MONOMER, MLP_39020, MetaCyc_GHBY_765_MONOMER, MetaCyc_GHBY_1854_MONOMER, MetaCyc_GHBY_3929_MONOMER, MetaCyc_GHBY_879_MONOMER, MetaCyc_GHBY_886_MONOMER, MetaCyc_GHBY_2223_MONOMER, MetaCyc_GHBY_2224_MONOMER